One subsystem of AGORA2 Enterococcus faecalis B2277, a genome-scale metabolic model of Enterococcus faecalis B2277, version 2.01: 11 reactions and 9 genes.

reaction | equation | compartment | EC | gene rule | PMID
NAD Kinase | ATP + Nicotinamide adenine dinucleotide -> ADP + proton + Nicotinamide adenine dinucleotide phosphate | cytosol | 2.7.1.23 | SOE_RS15730 | -
NAD kinase (dTTP) | dTTP + Nicotinamide adenine dinucleotide -> dTDP + proton + Nicotinamide adenine dinucleotide phosphate | cytosol | 2.7.1.23 | SOE_RS15730 | -
NADH peroxidase | Hydrogen peroxide + proton + Nicotinamide adenine dinucleotide - reduced -> 2 Water + Nicotinamide adenine dinucleotide | cytosol | - | SOE_RS12625 | -
Purine-Nucleoside Phosphorylase | hydrogenphosphate + N-Ribosylnicotinamide <-> proton + Nicotinamide + alpha-D-Ribose 1-phosphate | cytosol | 2.4.2.-, 2.4.2.1 | (SOE_RS04895 or SOE_RS04900) or SOE_RS04895 | -
nicotinamidase | Water + Nicotinamide -> Nicotinate + Ammonium | cytosol | 3.5.1.19 | SOE_RS18630 | -
NAPRTase | proton + Nicotinate + 5-Phospho-alpha-D-ribose 1-diphosphate -> Nicotinate D-ribonucleotide + Diphosphate | cytosol | 2.4.2.11 | SOE_RS15530 | -
Nicotinate-Nucleotide Adenylyltransferase | ATP + proton + Nicotinate D-ribonucleotide -> Deamino-NAD+ + Diphosphate | cytosol | 2.7.7.1, 2.7.7.18 | 1157386.3.2737_4.peg | -
NAD synthase (nh3) | ATP + Deamino-NAD+ + Ammonium -> AMP + proton + Nicotinamide adenine dinucleotide + Diphosphate | cytosol | 6.3.1.5, 6.3.5.1 | 1157386.3.2509.peg | -
Nicotinate-nucleotide dimethylbenzimidazole phosphoribosyltransferase | 5,6-Dimethylbenzimidazole + Nicotinate D-ribonucleotide -> N1-(5-Phospho-alpha-D-ribosyl)-5,6-dimethylbenzimidazole + proton + Nicotinate | cytosol | 2.4.2.21 | - | -
nucleotide phosphatase | proton + Nicotinate + alpha-D-Ribose 1-phosphate <-> Nicotinate D-ribonucleoside + hydrogenphosphate | cytosol | 2.4.2.1 | SOE_RS04895 or SOE_RS04900 | -
Nicotinate D-Ribonucleotide Phosphohydrolase | Water + Nicotinate D-ribonucleotide -> Nicotinate D-ribonucleoside + hydrogenphosphate | cytosol | 3.1.3.-, 3.1.3.5 | SOE_RS04510 | -

Subsystem: NAD metabolism